gamma-linolenate biosynthesis II (animals) in an organism or community that the file does not name
Subsystem of Leptolyngbya_sp.O-77 (paromita98/RECONSTRUCTION-OF-GENOME-SCALE-METABOLIC-MODEL), a genome-scale metabolic model of an organism or community that the file does not name. It holds 33 reactions and 1 gene.

1. Butanoate:CoA ligase (AMP-forming), EC 6.2.1.2, 6.2.1.3
   ATP + CoA + Butyrate => PPi + H+ + AMP + Butyryl-CoA  (cytosol)
   Genes: NZ_AP017367_1_2399742_2401505

2. Palmitate:CoA ligase (AMP-forming), EC 6.2.1.2, 6.2.1.3
   ATP + CoA + Palmitate => PPi + H+ + AMP + Palmitoyl-CoA  (cytosol)
   Genes: NZ_AP017367_1_2399742_2401505

3. FACOAL140(ISO), EC 6.2.1.2, 6.2.1.3
   ATP + CoA + fa1 => PPi + AMP + fa1coa  (cytosol)
   Genes: NZ_AP017367_1_2399742_2401505

4. FACOAL150(anteiso), EC 6.2.1.2, 6.2.1.3
   ATP + CoA + fa4 => PPi + AMP + fa4coa  (cytosol)
   Genes: NZ_AP017367_1_2399742_2401505

5. FACOAL150(ISO), EC 6.2.1.2, 6.2.1.3
   ATP + CoA + fa3 => PPi + AMP + fa3coa  (cytosol)
   Genes: NZ_AP017367_1_2399742_2401505

6. FACOAL160(ISO), EC 6.2.1.2, 6.2.1.3
   ATP + CoA + fa6 => PPi + AMP + fa6coa  (cytosol)
   Genes: NZ_AP017367_1_2399742_2401505

7. FACOAL170(anteiso), EC 6.2.1.2, 6.2.1.3
   ATP + CoA + fa12 => PPi + AMP + fa12coa  (cytosol)
   Genes: NZ_AP017367_1_2399742_2401505

8. FACOAL170(ISO), EC 6.2.1.2, 6.2.1.3
   ATP + CoA + fa11 => PPi + AMP + fa11coa  (cytosol)
   Genes: NZ_AP017367_1_2399742_2401505

9. acyl-coenzyme A ligase, EC 6.2.1.2, 6.2.1.3
   ATP + CoA + Myristic acid => PPi + H+ + AMP + Myristoyl-CoA  (cytosol)
   Genes: NZ_AP017367_1_2399742_2401505

10. fatty-acid-CoA ligase (decanoate transport via vectoral Co-A coupling), EC 6.2.1.2, 6.2.1.3
   ATP [cytosol] + CoA [cytosol] + H+ [extracellular space] + Decanoate [extracellular space] => PPi [cytosol] + 2 H+ [cytosol] + AMP [cytosol] + Decanoyl-CoA [cytosol]
   Genes: NZ_AP017367_1_2399742_2401505

11. fatty-acid-CoA ligase (dodecanoate transport via vectoral Co-A coupling), EC 6.2.1.2, 6.2.1.3
   ATP [cytosol] + CoA [cytosol] + H+ [extracellular space] + ddca [extracellular space] => PPi [cytosol] + 2 H+ [cytosol] + AMP [cytosol] + Lauroyl-CoA [cytosol]
   Genes: NZ_AP017367_1_2399742_2401505

12. fatty-acid-CoA ligase (tetradecanoate transport via vectoral Co-A coupling), EC 6.2.1.2, 6.2.1.3
   ATP [cytosol] + CoA [cytosol] + H+ [extracellular space] + Myristic acid [extracellular space] => PPi [cytosol] + 2 H+ [cytosol] + AMP [cytosol] + Myristoyl-CoA [cytosol]
   Genes: NZ_AP017367_1_2399742_2401505

13. fatty-acid-CoA ligase (tetradecenoate transport via vectoral Co-A coupling), EC 6.2.1.2, 6.2.1.3
   ATP [cytosol] + CoA [cytosol] + H+ [extracellular space] + tetradecenoate [extracellular space] => PPi [cytosol] + H+ [cytosol] + AMP [cytosol] + Tetradecenoyl-CoA [cytosol]
   Genes: NZ_AP017367_1_2399742_2401505

14. fatty-acid-CoA ligase (hexadecanoate transport via vectoral Co-A coupling), EC 6.2.1.2, 6.2.1.3
   ATP [cytosol] + CoA [cytosol] + H+ [extracellular space] + Palmitate [extracellular space] => PPi [cytosol] + 2 H+ [cytosol] + AMP [cytosol] + Palmitoyl-CoA [cytosol]
   Genes: NZ_AP017367_1_2399742_2401505

15. fatty-acid-CoA ligase (hexadecenoate transport via vectoral Co-A coupling), EC 6.2.1.2, 6.2.1.3
   ATP [cytosol] + CoA [cytosol] + H+ [extracellular space] + hexadecenoate [extracellular space] => PPi [cytosol] + H+ [cytosol] + AMP [cytosol] + Hexadecenoyl-CoA [cytosol]
   Genes: NZ_AP017367_1_2399742_2401505

16. fatty-acid-CoA ligase (octadecanoate transport via vectoral Co-A coupling), EC 6.2.1.2, 6.2.1.3
   ATP [cytosol] + CoA [cytosol] + H+ [extracellular space] + ocdca [extracellular space] => PPi [cytosol] + 2 H+ [cytosol] + AMP [cytosol] + strcoa [cytosol]
   Genes: NZ_AP017367_1_2399742_2401505

17. fatty-acid-CoA ligase (octadecenoate transport via vectoral Co-A coupling), EC 6.2.1.2, 6.2.1.3
   ATP [cytosol] + CoA [cytosol] + H+ [extracellular space] + octadecenoate [extracellular space] => PPi [cytosol] + H+ [cytosol] + AMP [cytosol] + Octadecenoyl-CoA [cytosol]
   Genes: NZ_AP017367_1_2399742_2401505

18. fatty-acid-CoA ligase (hexanoate transport via vectoral Co-A coupling), EC 6.2.1.2, 6.2.1.3
   ATP [cytosol] + CoA [cytosol] + H+ [extracellular space] + Hexanoate [extracellular space] => PPi [cytosol] + 2 H+ [cytosol] + AMP [cytosol] + Hexanoyl-CoA [cytosol]
   Genes: NZ_AP017367_1_2399742_2401505

19. fatty-acid-CoA ligase (octanoate transport via vectoral Co-A coupling), EC 6.2.1.2, 6.2.1.3
   ATP [cytosol] + CoA [cytosol] + H+ [extracellular space] + octanoate [extracellular space] => PPi [cytosol] + 2 H+ [cytosol] + AMP [cytosol] + Octanoyl-CoA [cytosol]
   Genes: NZ_AP017367_1_2399742_2401505

20. octanoyl-CoA ligase, EC 6.2.1.2, 6.2.1.3
   ATP + CoA + octanoate => PPi + H+ + AMP + Octanoyl-CoA  (cytosol)
   Genes: NZ_AP017367_1_2399742_2401505

21. fatty-acid--CoA ligase (octadecynoate), EC 6.2.1.2, 6.2.1.3
   ATP + CoA + octadecynoate => PPi + AMP + Octadecynoyl-CoA  (cytosol)
   Genes: NZ_AP017367_1_2399742_2401505

22. acyl-coenzyme A ligase, EC 6.2.1.2, 6.2.1.3
   ATP + CoA + ocdca => PPi + H+ + AMP + strcoa  (cytosol)
   Genes: NZ_AP017367_1_2399742_2401505

23. acyl-coenzyme A ligase, EC 6.2.1.2, 6.2.1.3
   ATP + CoA + ddca => PPi + H+ + AMP + Lauroyl-CoA  (cytosol)
   Genes: NZ_AP017367_1_2399742_2401505

24. fatty-acid--CoA ligase (decanoate), peroxisomal, EC 6.2.1.2, 6.2.1.3
   ATP + CoA + Decanoate => PPi + H+ + AMP + Decanoyl-CoA  (cytosol)
   Genes: NZ_AP017367_1_2399742_2401505

25. fatty-acid--CoA ligase (Iso-C16:1), EC 6.2.1.2, 6.2.1.3
   ATP + CoA + Fatty acid (Iso-C16:1) <=> PPi + H+ + AMP + Iso-C16:1 CoA  (cytosol)
   Genes: NZ_AP017367_1_2399742_2401505

26. fatty-acid--CoA ligase (anteiso-C17:1), EC 6.2.1.2, 6.2.1.3
   ATP + CoA + Fatty acid (Anteiso-C17:1) <=> PPi + H+ + AMP + Anteiso-C17:1 CoA  (cytosol)
   Genes: NZ_AP017367_1_2399742_2401505

27. fatty-acid--CoA ligase (Iso-C17:1), EC 6.2.1.2, 6.2.1.3
   ATP + CoA + Fatty acid (Iso-C17:1) <=> PPi + H+ + AMP + Iso-C17:1 CoA  (cytosol)
   Genes: NZ_AP017367_1_2399742_2401505

28. fatty-acid--CoA ligase (Iso-C14:0), EC 6.2.1.2, 6.2.1.3
   ATP + CoA + fa1 => PPi + AMP + Iso-C14:0 CoA  (cytosol)
   Genes: NZ_AP017367_1_2399742_2401505

29. fatty-acid--CoA ligase (anteiso-C15:0), EC 6.2.1.2, 6.2.1.3
   ATP + CoA + fa4 => PPi + AMP + Anteiso-C15:0 CoA  (cytosol)
   Genes: NZ_AP017367_1_2399742_2401505

30. fatty-acid--CoA ligase (Iso-C15:0), EC 6.2.1.2, 6.2.1.3
   ATP + CoA + fa3 => PPi + AMP + Iso-C15:0 CoA  (cytosol)
   Genes: NZ_AP017367_1_2399742_2401505

31. fatty-acid--CoA ligase (Iso-C16:0), EC 6.2.1.2, 6.2.1.3
   ATP + CoA + fa6 => PPi + AMP + Iso-C16:0 CoA  (cytosol)
   Genes: NZ_AP017367_1_2399742_2401505

32. fatty-acid--CoA ligase (Iso-C17:0), EC 6.2.1.2, 6.2.1.3
   ATP + CoA + fa11 => PPi + AMP + Iso-C17:0 CoA  (cytosol)
   Genes: NZ_AP017367_1_2399742_2401505

33. acyl coa transferase (c18:1(c9)), EC 6.2.1.2, 6.2.1.3
   ATP + CoA + Oleate => PPi + H+ + AMP + cis-octadec-9-enoyl-coa  (cytosol)
   Genes: NZ_AP017367_1_2399742_2401505